model_aferrooxidans_new (ruirnunes/MicrobialCommunity): Streptomycin biosynthesis
Organism: an organism or community that the file does not name
5 reactions and 5 genes.

1. dTDP-L-rhamnose + NADP+ <=> dTDP-4-dehydro-beta-L-rhamnose + NADPH + H+, EC 1.1.1.133
   NADP+ + dTDP-L-rhamnose ⇌ H+ + NADPH + dTDP-4-dehydro-beta-L-rhamnose  (inside)
   Genes: ACU53685

2. D-Glucose 6-phosphate <=> 1D-myo-Inositol 3-phosphate, EC 5.5.1.4
   D-Glucose 6-phosphate ⇌ 1D-myo-Inositol 3-phosphate  (inside)
   Genes: ACU53012

3. 1D-myo-Inositol 3-phosphate + H2O <=> myo-Inositol + Orthophosphate, EC 3.1.3.25
   H2O + 1D-myo-Inositol 3-phosphate ⇌ myo-Inositol + Orthophosphate  (inside)
   Genes: ACU53598

4. dTTP + D-Glucose 1-phosphate <=> Diphosphate + dTDP-glucose, EC 2.7.7.24
   D-Glucose 1-phosphate + dTTP ⇌ Diphosphate + dTDP-glucose  (inside)
   Genes: ACU53683

5. dTDP-glucose <=> dTDP-4-oxo-6-deoxy-D-glucose + H2O, EC 4.2.1.46
   dTDP-glucose ⇌ H2O + dTDP-4-oxo-6-deoxy-D-glucose  (inside)
   Genes: ACU53684